One subsystem of Lactobacillus rhamnosus L34 (Tjmoutinho/Lactobacillus), a genome-scale metabolic model of Lacticaseibacillus rhamnosus: 3 reactions and 6 genes.
The model file names no subsystems; reactions are grouped by the subsystem or pathway that their identifiers have in BiGG, VMH, KEGG or MetaCyc, so a group may be only a fragment of its pathway.

- H2O + H+ + 2-Phenylacetamide ⇌ NH3 + PACT in the cytosol. 2-phenylacetamide amidohydrolase (EC 3.5.1.4), encoded by 1390384_._3_._peg_._2165.
- NAD + CoA + Acetaldehyde ⇌ NADH + Acetyl-CoA + H+ in the cytosol. acetaldehyde:NAD+ oxidoreductase (CoA-acetylating) (EC 1.2.1.10), encoded by 1390384_._3_._peg_._2856.
- 2-Oxoglutarate + L-Phenylalanine ⇌ L-Glutamate + Phenylpyruvate in the cytosol. L-Phenylalanine:2-oxoglutarate aminotransferase (EC 2.6.1.1, 2.6.1.5, 2.6.1.57), encoded by (1390384_._3_._peg_._1061 or 1390384_._3_._peg_._1363) or (1390384_._3_._peg_._404 or 1390384_._3_._peg_._414).

Subsystem: Phenylalanine metabolism